One subsystem of Methanobrevibacter_smithii_ATCC_35061_SEED_model (Waschina/gapseqEval), a genome-scale metabolic model of Methanobrevibacter smithii ATCC 35061: 3 reactions and 2 genes.
The model file names no subsystems; reactions are grouped by the subsystem or pathway that their identifiers have in BiGG, VMH, KEGG or MetaCyc, so a group may be only a fragment of its pathway.

1. (S)-3-Hydroxybutanoyl-CoA:NADP+ oxidoreductase, EC 1.1.1.157
   NADP + (S)-3-Hydroxybutyryl-CoA <-> NADPH + H+ + Acetoacetyl-CoA  (cytosol_0)
   Genes: fig|420247.28.peg.962 or fig|420247.28.peg.962

2. rxn11610, EC 3.7.1.-
   H2O + 4-Carboxy-2-hydroxymuconate semialdehyde <-> Formate + H+ + 4-Methylene-2-oxoglutarate  (cytosol_0)
   Genes: fig|420247.28.peg.1265

3. rxn03873, EC 3.7.1.-, 3.7.1.21
   2 H2O + 6-Ketoxycyclohex-1-ene-1-carboxyl-CoA <-> H+ + 3-Hydroxypimelyl-CoA  (cytosol_0)
   Genes: fig|420247.28.peg.1265

Genes: fig|420247.28.peg.962, fig|420247.28.peg.1265

Subsystem: Benzoate degradation